Generic genome-scale metabolic model of Homo sapiens (QuantitativeBiology/ai-hackathon-humangem): genome-scale metabolic model of Homo sapiens
File medium-a4636fc2575b1aac_human2-2.1.1_P1.xml.gz in the GitHub repository QuantitativeBiology/ai-hackathon-humangem.
note: Genome-scale metabolic models are valuable tools to study metabolism and provide a scaffold for the integrative analysis of omics data. This is the latest version of Human-GEM, which is a genome-scale metabolic model of a generic human cell. The objective of Human-GEM is to serve as a community model for enabling integrative and mechanistic studies of human metabolism.
release_status: release candidate (P1 per D11; built before T1)
model_id: medium-a4636fc2575b1aac
medium_source_tier: attribution:38;onboarded_sensitivity:1
git_commit: b200324e1cd2eb5a760e6213f188eb33fa0dc7ac
input_shas: {"data/Human-GEM-main/data/metabolicTasks/metabolicTasks_Essential.txt": "d0c58503fc44d1eb49ea1b89f4cc90930a06bcd2c3972083c0986cfb126a0f18", "data/Human-GEM-main/model/Human-GEM.xml": "dc0efd8009a8b680bde7040440f2e3592027dd118833445092ebd8d7bc425ddf", "data/depmap/Model.csv": "65eb1895800e71a963a3ab56e5d08c8d006cb0d9e7aa68f7e34a3810a2a3cbc7", "results/m6/scores/line_assignment.tsv": "ab0faa7b5b4e8f2638fa814d20a967f53edde7b82baa792d1dd3f9807e734858", "results/m6/scores/w3_mev.tsv": "4fe6bb5a8dc5f4cb22319287ccb9749cf267674bc22f215240058f236331fefd", "results/m6/sweeps/catalog.tsv": "c7b906bf2b31340fcab1f5ac0510a2916bcaadc822383a0125911048721d9cb2", "results/m6/sweeps/ratio_r_human2.parquet": "6567160983d0f6d86eb3b365be7ac9278f868fe0e1959ccd040577d82a47753c", "results/w2/controls/line_sweeps.tsv": "404018a7ec576e3dcb1d0467f758dcf9653715e286636c5ee5119f5cb21af42e", "results/w2/floor/floor.tsv": "7f6f44ddbd1d82944560d7815f520bc904d41430d945d34d412e8da72434a4b2", "results/w2/floor/floor_mult.tsv": "c691d206f1c1b33ed5668b3e82b1ea71f10eee5f9927e2a7127300d4fbbc5e7b", "results/w2/floor/requirements.tsv": "8365032f180e4dd050ceeca50abae69f7211da5d52f5decb56c40dba2f5b74cc", "results/w2/ko/ratio_r_human2.parquet": "53b606cb2bd24f6e239e886a8858934c69a5f99b004541404db401fe423ae4a9", "results/w2/media_library/compositions.tsv": "1ae56834254ba1991d25461e1d950962e00f6cd23a5f2ce0c72832d2b2cd8326", "results/w2/media_library/exchange_map.tsv": "b38111abb246e55955b4ca6b65869a3d8e0d84136
repaired_reactions: none (generic parent; no context family, nothing pruned or re-opened)
flags: W3-D1;W3-MEV;W2-SHUF;W2-MOPEN

The model has 12748 reactions, 8374 metabolites and 2870 genes. Metabolites by compartment: cytosol 3298, extracellular 1654, endoplasmic reticulum 968, mitochondria 931, peroxisome 502, lysosome 449, Golgi apparatus 358, nucleus 212, inner mitochondria 2.

Subsystems (reactions, genes):
- Transport reactions: 4018, 538
- Exchange/demand reactions: 1652, 0
- Drug metabolism: 572, 54
- Fatty acid oxidation: 437, 70
- Peptide metabolism: 251, 6
- Bile acid biosynthesis: 233, 87
- Formation and hydrolysis of cholesterol esters: 179, 4
- Leukotriene metabolism: 170, 180
- Isolated: 155, 509
- Phenylalanine, tyrosine and tryptophan biosynthesis: 155, 120
- Xenobiotics metabolism: 155, 106
- Arachidonic acid metabolism: 138, 105
- Carnitine shuttle (endoplasmic reticular): 131, 6
- Nucleotide metabolism: 125, 148
- Sphingolipid metabolism: 125, 118
- Carnitine shuttle (mitochondrial): 112, 7
- Purine metabolism: 109, 130
- Glycerophospholipid metabolism: 103, 108
- Arginine and proline metabolism: 98, 56
- N-glycan metabolism: 95, 69
- Retinol metabolism: 94, 122
- Inositol phosphate metabolism: 93, 99
- Steroid metabolism: 90, 62
- Miscellaneous: 81, 104
- Tyrosine metabolism: 77, 50
- Glycerolipid metabolism: 76, 64
- Keratan sulfate degradation: 76, 13
- Pyrimidine metabolism: 76, 63
- Fatty acid biosynthesis: 75, 26
- Omega-3 fatty acid metabolism: 74, 52
- Acyl-CoA hydrolysis: 68, 9
- Fatty acid activation (cytosolic): 67, 14
- Prostaglandin biosynthesis: 67, 48
- Estrogen metabolism: 66, 65
- Folate metabolism: 64, 18
- Glycine, serine and threonine metabolism: 60, 57
- Eicosanoid metabolism: 59, 41
- Omega-6 fatty acid metabolism: 59, 38
- Keratan sulfate biosynthesis: 59, 21
- Carnitine shuttle (cytosolic): 57, 3
- Beta oxidation of even-chain fatty acids (mitochondrial): 57, 15
- Fatty acid activation (endoplasmic reticular): 55, 10
- Cholesterol metabolism: 53, 30
- Valine, leucine, and isoleucine metabolism: 52, 57
- Glycosphingolipid biosynthesis-lacto and neolacto series: 51, 27
- Pool reactions: 48, 11
- Beta oxidation of even-chain fatty acids (peroxisomal): 48, 10
- Cysteine and methionine metabolism: 46, 42
- Blood group biosynthesis: 45, 20
- Chondroitin / heparan sulfate biosynthesis: 45, 43
- Chondroitin sulfate degradation: 44, 16
- Fatty acid metabolism: 44, 10
- Vitamin E metabolism: 43, 81
- Glycolysis / Gluconeogenesis: 43, 69
- Lysine metabolism: 42, 50
- Alanine, aspartate and glutamate metabolism: 42, 35
- Starch and sucrose metabolism: 38, 28
- Beta oxidation of odd-chain fatty acids (mitochondrial): 38, 11
- Beta oxidation of unsaturated fatty acids (n-9) (peroxisomal): 38, 9
- Amino sugar and nucleotide sugar metabolism: 38, 31
- Glycosphingolipid biosynthesis-ganglio series: 37, 25
- Nicotinate and nicotinamide metabolism: 36, 43
- Androgen metabolism: 36, 22
- Linoleate metabolism: 35, 59
- Protein degradation: 35, 18
- Tricarboxylic acid cycle and glyoxylate/dicarboxylate metabolism: 34, 44
- Bile acid recycling: 33, 16
- Pyruvate metabolism: 32, 44
- Fatty acid biosynthesis (even-chain): 32, 6
- Fatty acid biosynthesis (unsaturated): 32, 15
- Glycosylphosphatidylinositol (GPI)-anchor biosynthesis: 31, 27
- Heparan sulfate degradation: 30, 13
- Fatty acid biosynthesis (odd-chain): 29, 1
- Porphyrin metabolism: 28, 22
- Cholesterol biosynthesis 1 (Bloch pathway): 27, 19
- Biopterin metabolism: 27, 12
- Vitamin D metabolism: 26, 8
- Pentose phosphate pathway: 26, 25
- Propanoate metabolism: 25, 31
- Glycosphingolipid metabolism: 25, 60
- Pantothenate and CoA metabolism: 25, 13
- Protein assembly: 24, 13
- Fructose and mannose metabolism: 23, 27
- Metabolism of other amino acids: 23, 27
- Beta oxidation of poly-unsaturated fatty acids (mitochondrial): 22, 8
- Beta oxidation of unsaturated fatty acids (n-9) (mitochondrial): 21, 12
- Aminoacyl-tRNA biosynthesis: 21, 21
- Acylglycerides metabolism: 20, 37
- Phosphatidylinositol phosphate metabolism: 20, 21
- Fatty acid elongation (even-chain): 20, 15
- Beta oxidation of phytanic acid (peroxisomal): 20, 14
- Histidine metabolism: 20, 43
- Serotonin and melatonin biosynthesis: 20, 41
- Galactose metabolism: 19, 22
- O-glycan metabolism: 19, 31
- Terpenoid backbone biosynthesis: 18, 15
- Beta oxidation of di-unsaturated fatty acids (n-6) (peroxisomal): 18, 10
- Beta oxidation of di-unsaturated fatty acids (n-6) (mitochondrial): 18, 13
- Artificial reactions: 17, 0
- Tryptophan metabolism: 17, 21
- Beta oxidation of unsaturated fatty acids (n-7) (mitochondrial): 17, 12
- Glutathione metabolism: 17, 32
- Beta-alanine metabolism: 16, 18
- Ether lipid metabolism: 16, 42
- Cholesterol biosynthesis 3 (Kandustch-Russell pathway): 16, 9
- Pentose and glucuronate interconversions: 16, 10
- Ascorbate and aldarate metabolism: 15, 10
- Sulfur metabolism: 14, 25
- Beta oxidation of branched-chain fatty acids (mitochondrial): 13, 9
- Biotin metabolism: 12, 2
- Butanoate metabolism: 12, 16
- Fatty acid elongation (odd-chain): 12, 15
- Fatty acid desaturation (even-chain): 12, 5
- Dietary fiber binding: 12, 0
- Glycosphingolipid biosynthesis-globo series: 11, 14
- Glucocorticoid biosynthesis: 11, 8
- Vitamin B6 metabolism: 11, 7
- Ubiquinone synthesis: 10, 3
- Vitamin A metabolism: 10, 7
- ROS detoxification: 10, 4
- Oxidative phosphorylation: 10, 101
- C5-branched dibasic acid metabolism: 9, 6
- Carnitine shuttle (peroxisomal): 8, 6
- Beta oxidation of unsaturated fatty acids (n-7) (peroxisomal): 8, 9
- Protein modification: 8, 8
- Thiamine metabolism: 7, 6
- Riboflavin metabolism: 7, 9
- Phenylalanine metabolism: 6, 3
- Lipoic acid metabolism: 5, 11
- Cholesterol biosynthesis 2: 4, 3
- Ubiquinone and other terpenoid-quinone biosynthesis: 4, 1
- Heme degradation: 3, 3
- Vitamin B12 metabolism: 3, 2
- Alkaloids biosynthesis: 2, 0
- Vitamin C metabolism: 2, 3
- Fatty acid desaturation (odd-chain): 2, 2
- Vitamin B2 metabolism: 2, 2
- Hippurate metabolism: 2, 0
- octane oxidation: 2, 3
- Toluene degradation: 2, 1
- Insect hormone biosynthesis: 2, 1
- Urea cycle: 1, 0
- Beta oxidation of odd-chain fatty acids (peroxisomal): 1, 0
- Glyoxylate and dicarboxylate metabolism: 1, 2
- Triacylglycerol synthesis: 1, 0
- Fatty acid degradation: 1, 1

Biomass reaction alanine to biomass conversion: alanine [cytosol] + arginine [cytosol] + asparagine [cytosol] + aspartate [cytosol] + cholesterol [cytosol] + cholesterol-ester pool [endoplasmic reticulum] + CL pool [cytosol] + cofactors and vitamins [cytosol] + cysteine [cytosol] + DNA [nucleus] + DNA-5-methylcytosine [nucleus] + glutamate [cytosol] + glutamine [cytosol] + glycine [cytosol] + histidine [cytosol] + isoleucine [cytosol] + leucine [cytosol] + lipid droplet [cytosol] + lysine [cytosol] + methionine [cytosol] + phenylalanine [cytosol] + phosphatidate-LD-TAG pool [cytosol] + PI pool [cytosol] + proline [cytosol] + RNA [cytosol] + serine [cytosol] + SM pool [cytosol] + threonine [cytosol] + tryptophan [cytosol] + tyrosine [cytosol] + valine [cytosol] + glycogen [cytosol] => biomass [cytosol]

Biomass reaction Generic Human Biomass Reaction: 0.505626 alanine [cytosol] + 0.35926 arginine [cytosol] + 0.279425 asparagine [cytosol] + 0.352607 aspartate [cytosol] + 20.7045 ATP [cytosol] + 0.020401 cholesterol [cytosol] + 0.011658 CL pool [cytosol] + 0.039036 CTP [cytosol] + 0.046571 cysteine [cytosol] + 0.013183 dATP [nucleus] + 0.009442 dCTP [nucleus] + 0.009898 dGTP [nucleus] + 0.013091 dTTP [nucleus] + 0.275194 glucose-6-phosphate [cytosol] + 0.385872 glutamate [cytosol] + 0.325996 glutamine [cytosol] + 0.538891 glycine [cytosol] + 0.036117 GTP [cytosol] + 20.6508 H2O [cytosol] + 0.126406 histidine [cytosol] + 0.286078 isoleucine [cytosol] + 0.545544 leucine [cytosol] + 0.592114 lysine [cytosol] + 0.153018 methionine [cytosol] + 0.154463 PC-LD pool [cytosol] + 0.055374 PE-LD pool [cytosol] + 0.002914 PG-CL pool [cytosol] + 0.259466 phenylalanine [cytosol] + 0.023315 PI pool [cytosol] + 0.412484 proline [cytosol] + 0.005829 PS-LD pool [cytosol] + 0.392525 serine [cytosol] + 0.017486 SM pool [cytosol] + 0.31269 threonine [cytosol] + 0.013306 tryptophan [cytosol] + 0.159671 tyrosine [cytosol] + 0.053446 UTP [cytosol] + 0.352607 valine [cytosol] => 20.6508 ADP [cytosol] + 20.6508 H+ [cytosol] + 20.6508 Pi [cytosol] + biomass [cytosol]